Cardiolipin Biosynthesis CL(18:0/18:4(6Z,9Z,12Z,15Z)/16:0/20:3(11Z,14Z,17Z)) (SMP0650723)

Organism: Rattus norvegicus
Category: Metabolite Pathway / Metabolic
Propagated by homology from SMP0212816

Summary:
Cardiolipin (CL) is an important component of the inner mitochondrial membrane where it constitutes about 20% of the total lipid composition. It is essential for the optimal function of numerous enzymes that are involved in mitochondrial energy metabolism (Wikipedia). Cardiolipin biosynthesis occurs mainly in the mitochondria, but there also exists an alternative synthesis route for CDP-diacylglycerol that takes place in the endoplasmic reticulum. This second route may supplement this pathway. All membrane-localized enzymes are coloured dark green in the image. First, dihydroxyacetone phosphate (or glycerone phosphate) from glycolysis is used by the cytosolic enzyme glycerol-3-phosphate dehydrogenase [NAD(+)] to synthesize sn-glycerol 3-phosphate. Second, the mitochondrial outer membrane enzyme glycerol-3-phosphate acyltransferase esterifies an acyl-group to the sn-1 position of sn-glycerol 3-phosphate to form 1-acyl-sn-glycerol 3-phosphate (lysophosphatidic acid or LPA). Third, the enzyme 1-acyl-sn-glycerol-3-phosphate acyltransferase converts LPA into phosphatidic acid (PA or 1,2-diacyl-sn-glycerol 3-phosphate) by esterifying an acyl-group to the sn-2 position of the glycerol backbone. PA is then transferred to the inner mitochondrial membrane to continue cardiolipin synthesis. Fourth, magnesium-dependent phosphatidate cytidylyltransferase catalyzes the conversion of PA into CDP-diacylglycerol. Fifth, CDP-diacylglycerol--glycerol-3-phosphate 3-phosphatidyltransferase synthesizes phosphatidylglycerophosphate (PGP). Sixth, phosphatidylglycerophosphatase and protein-tyrosine phosphatase dephosphorylates PGP to form phosphatidylglycerol (PG). Last, cardiolipin synthase catalyzes the synthesis of cardiolipin by transferring a phosphatidyl group from a second CDP-diacylglycerol to PG. It requires a divalent metal cation cofactor.

References:
PMID 15057822, PMID 22673903, PMID 15489334, PMID 15632090